One subsystem of iJO1366 (opencobra/m_model_collection), a genome-scale metabolic model of Escherichia coli str. K-12 substr. MG1655: 9 reactions and 10 genes.
The model file names no subsystems; reactions are grouped by the subsystem or pathway that their identifiers have in BiGG, VMH, KEGG or MetaCyc, so a group may be only a fragment of its pathway.

- H+ [periplasm] + Adenosine [periplasm] <=> H+ [cytoplasm] + Adenosine [cytoplasm]. adenosine transport in via proton symport, reversible (periplasm), encoded by xapB [b2406].
- D-Lactate [extracellular] <=> D-Lactate [periplasm]. D-lactate transport via diffusion (extracellular to periplasm), encoded by phoE [b0241] or ompF [b0929] or ompN [b1377] or ompC [b2215].
- H+ [periplasm] + D-Lactate [periplasm] <=> D-Lactate [cytoplasm] + H+ [cytoplasm]. D-lactate transport via proton symport (periplasm), encoded by lldP [b3603] or glcA [b2975].
- periplasmic protein disulfide isomerase I (reduced) [periplasm] + Ubiquinone-8 [cytoplasm] => periplasmic protein disulfide isomerase I (oxidized) [periplasm] + Ubiquinol-8 [cytoplasm]. DsbA protein reoxidation reaction (aerobic), encoded by dsbA [b3860] and dsbB [b1185].
- Menaquinone 8 [cytoplasm] + periplasmic protein disulfide isomerase I (reduced) [periplasm] => Menaquinol 8 [cytoplasm] + periplasmic protein disulfide isomerase I (oxidized) [periplasm]. DsbA protein reoxidation reaction (anaerobic), encoded by dsbA [b3860] and dsbB [b1185].
- D-Glucose [extracellular] => D-Glucose [periplasm]. D-glucose transport via diffusion (extracellular to periplasm) irreversible, encoded by lamB [b4036].
- H+ [periplasm] + Inosine [periplasm] <=> H+ [cytoplasm] + Inosine [cytoplasm]. inosine transport in via proton symport, reversible (periplasm), encoded by xapB [b2406].
- L-Lactate [extracellular] <=> L-Lactate [periplasm]. L-lactate transport via diffusion (extracellular to periplasm), encoded by ompF [b0929] or ompN [b1377] or ompC [b2215] or phoE [b0241].
- H+ [periplasm] + L-Lactate [periplasm] <=> L-Lactate [cytoplasm] + H+ [cytoplasm]. L-lactate reversible transport via proton symport (periplasm), encoded by lldP [b3603] or glcA [b2975].

Genes: xapB, lldP, glcA, phoE, ompF, ompN, ompC, dsbA, dsbB, lamB

Subsystem: Transport